DNA replication - Pseudomonas sp. UW4
KEGG pathway ppuu03030
Organism: Pseudomonas sp. UW4 (Prokaryotes > Bacteria > other Gammaproteobacteria > Pseudomonas)
Projected from a reference pathway through KEGG orthologs, so not all of it need apply to this organism.
Class: Genetic Information Processing > Replication and repair

[Genes]
* dnaQ (PputUW4_02878): DNA polymerase III subunit epsilon [K02342; EC 2.7.7.7]
* PputUW4_04993: DNA polymerase [K02342; EC 2.7.7.7]
* PputUW4_04737: exonuclease [K02342; EC 2.7.7.7]
* dnaE1 (PputUW4_01103): DNA polymerase III subunit alpha [K02337; EC 2.7.7.7]
* dnaX (PputUW4_03578): DNA polymerase III subunits gamma and tau [K02343; EC 2.7.7.7]
* holB (PputUW4_04027): DNA polymerase III subunit delta' [K02341; EC 2.7.7.7]
* holA (PputUW4_04772): DNA polymerase III subunit delta [K02340; EC 2.7.7.7]
* holC (PputUW4_00952): DNA polymerase III subunit chi [K02339; EC 2.7.7.7]
* dnaN (PputUW4_00002): DNA polymerase III, beta subunit [K02338; EC 2.7.7.7]
* dnaB (PputUW4_00467): replicative DNA helicase [K02314; EC 5.6.2.3]
* dnaG (PputUW4_04951): DNA primase [K02316; EC 2.7.7.101]
* ssb (PputUW4_04853): single-stranded DNA-binding protein [K03111]
* rnhA (PputUW4_02879): ribonuclease H [K03469; EC 3.1.26.4]
* rnhB (PputUW4_01102): ribonuclease HII [K03470; EC 3.1.26.4]
* polA (PputUW4_00070): DNA polymerase I [K02335; EC 2.7.7.7]
* ligA (PputUW4_03595): NAD-dependent DNA ligase LigA [K01972; EC 6.5.1.2]
* ligb (PputUW4_05069): NAD-dependent DNA ligase LigB [K01972; EC 6.5.1.2]
